inulin degradation in an organism or community that the file does not name
Subsystem of PJ (cumbof/muODE), a genome-scale metabolic model of an organism or community that the file does not name. It holds 6 reactions and 2 genes.

1. Raffinose fructohydrolase, EC 3.2.1.26, 3.2.1.48
   H2O + Melitose → D-Fructose + Melibiose  (cytosol)
   Genes: CP102285_1_2006 or CP102285_1_2895
   KEGG R02410, R06100; MetaNetX MNXR103420

2. Stachyose fructohydrolase, EC 3.2.1.26, 3.2.1.48
   H2O + Stachyose → D-Fructose + Manninotriose  (cytosol)
   Genes: CP102285_1_2006 or CP102285_1_2895
   KEGG R03635, R06101; MetaNetX MNXR108314

3. Sucrose 6-phosphate fructohydrolase, EC 3.2.1.26, 3.2.1.48
   H2O + 6-Phosphosucrose → D-glucose-6-phosphate + D-Fructose  (cytosol)
   Genes: CP102285_1_2006 or CP102285_1_2895
   KEGG R03921; MetaNetX MNXR99590

4. sucrose alpha-glucohydrolase, EC 3.2.1.26, 3.2.1.48
   H2O + Sucrose → ALPHA-D-GLUCOSE + FRUCTOSE  (cytosol)
   Genes: CP102285_1_2006 or CP102285_1_2895

5. R06102, EC 3.2.1.26, 3.2.1.48
   H2O + 6-Phosphosucrose → 6-O-phosphonato-alpha-D-glucopyranose + FRUCTOSE  (cytosol)
   Genes: CP102285_1_2006 or CP102285_1_2895

6. sucrose alpha-glucohydrolase, EC 3.2.1.26, 3.2.1.48
   H2O + Sucrose → D-Fructose + ALPHA-D-GLUCOSE  (cytosol)
   Genes: CP102285_1_2006 or CP102285_1_2895